# Biosynthesis of secondary metabolites - Rugamonas sp. DEMB1 (part 1 of 3)
KEGG pathway rug01110
Organism: Rugamonas sp. DEMB1 (Prokaryotes > Bacteria > Betaproteobacteria > Rugamonas)
Derived from the reference map by orthology, which does not show that the pathway is active here.
Class: Pathway map

[Valine/isoleucine biosynthesis, pyruvate => valine / 2-oxobutanoate => isoleucine (module M00019, complete in this genome)]
Step 1: Pyruvate <=> (S)-2-Acetolactate. (S)-2-Acetolactate + CO2 <=> 2 Pyruvate (R00226, EC 2.2.1.6). Catalysed by acetolactate synthase I/II/III large subunit: QC826_07870, QC826_14785, QC826_24245; acetolactate synthase I/III small subunit: ilvN (QC826_07875).
Step 2: (S)-2-Acetolactate <=> 3-Hydroxy-3-methyl-2-oxobutanoic acid (R05071, EC 1.1.1.86). Catalysed by ketol-acid reductoisomerase: ilvC (QC826_07880).
Step 3: 3-Hydroxy-3-methyl-2-oxobutanoic acid <=> (R)-2,3-Dihydroxy-3-methylbutanoate. (R)-2,3-Dihydroxy-3-methylbutanoate + NADP+ <=> 3-Hydroxy-3-methyl-2-oxobutanoic acid + NADPH + H+ (R04440, EC 1.1.1.86). Catalysed by ketol-acid reductoisomerase: ilvC.
  Alternative to steps 2-3: (S)-2-Acetolactate => (R)-2,3-Dihydroxy-3-methylbutanoate. (R)-2,3-Dihydroxy-3-methylbutanoate + NADP+ <=> (S)-2-Acetolactate + NADPH + H+ (R04439, EC 1.1.1.86). Catalysed by ketol-acid reductoisomerase: ilvC.
Step 4: (R)-2,3-Dihydroxy-3-methylbutanoate <=> 3-Methyl-2-oxobutanoic acid. (R)-2,3-Dihydroxy-3-methylbutanoate <=> 3-Methyl-2-oxobutanoic acid + H2O (R04441, EC 4.2.1.9). Catalysed by dihydroxy-acid dehydratase: ilvD (QC826_04600).
Step 5: 3-Methyl-2-oxobutanoic acid <=> L-Valine. L-Valine + 2-Oxoglutarate <=> 3-Methyl-2-oxobutanoic acid + L-Glutamate (R01214, EC 2.6.1.42). Catalysed by branched-chain amino acid aminotransferase: QC826_11560.
Step 6: New starting compound: 2-Oxobutanoate <=> (S)-2-Aceto-2-hydroxybutanoate. Pyruvate + 2-Oxobutanoate <=> (S)-2-Aceto-2-hydroxybutanoate + CO2 (R08648, EC 2.2.1.6). Catalysed by acetolactate synthase I/II/III large subunit: QC826_07870, QC826_14785, QC826_24245; acetolactate synthase I/III small subunit: ilvN.
Step 7: (S)-2-Aceto-2-hydroxybutanoate <=> (R)-3-Hydroxy-3-methyl-2-oxopentanoate (R05069, EC 1.1.1.86). Catalysed by ketol-acid reductoisomerase: ilvC.
Step 8: (R)-3-Hydroxy-3-methyl-2-oxopentanoate <=> (R)-2,3-Dihydroxy-3-methylpentanoate. (R)-2,3-Dihydroxy-3-methylpentanoate + NADP+ <=> (R)-3-Hydroxy-3-methyl-2-oxopentanoate + NADPH + H+ (R05068, EC 1.1.1.86). Catalysed by ketol-acid reductoisomerase: ilvC.
Step 9: (R)-2,3-Dihydroxy-3-methylpentanoate <=> (S)-3-Methyl-2-oxopentanoic acid. (R)-2,3-Dihydroxy-3-methylpentanoate <=> (S)-3-Methyl-2-oxopentanoic acid + H2O (R05070, EC 4.2.1.9). Catalysed by dihydroxy-acid dehydratase: ilvD.
Step 10: (S)-3-Methyl-2-oxopentanoic acid <=> L-Isoleucine. L-Isoleucine + 2-Oxoglutarate <=> (S)-3-Methyl-2-oxopentanoic acid + L-Glutamate (R02199, EC 2.6.1.42). Catalysed by branched-chain amino acid aminotransferase: QC826_11560.

[Shikimate pathway, phosphoenolpyruvate + erythrose-4P => chorismate (module M00022, complete in this genome)]
Step 1: Phosphoenolpyruvate + D-Erythrose 4-phosphate <=> 2-Dehydro-3-deoxy-D-arabino-heptonate 7-phosphate. Phosphoenolpyruvate + D-Erythrose 4-phosphate + H2O <=> 2-Dehydro-3-deoxy-D-arabino-heptonate 7-phosphate + Orthophosphate (R01826, EC 2.5.1.54). Catalysed by 3-deoxy-7-phosphoheptulonate synthase: QC826_13605, aroG (QC826_23230).
Step 2: 2-Dehydro-3-deoxy-D-arabino-heptonate 7-phosphate <=> 3-Dehydroquinate. 2-Dehydro-3-deoxy-D-arabino-heptonate 7-phosphate <=> 3-Dehydroquinate + Orthophosphate (R03083, EC 4.2.3.4). Catalysed by shikimate kinase / 3-dehydroquinate synthase: aroKB (QC826_27025).
Step 3: 3-Dehydroquinate <=> 3-Dehydroshikimate. 3-Dehydroquinate <=> 3-Dehydroshikimate + H2O (R03084, EC 4.2.1.10). Catalysed by 3-dehydroquinate dehydratase II: aroQ (QC826_02740).
Step 4: 3-Dehydroshikimate <=> Shikimate. Shikimate + NADP+ <=> 3-Dehydroshikimate + NADPH + H+ (R02413, EC 1.1.1.25). Catalysed by shikimate dehydrogenase: aroE (QC826_02780).
Step 5: Shikimate <=> Shikimate 3-phosphate. ATP + Shikimate <=> ADP + Shikimate 3-phosphate (R02412, EC 2.7.1.71). Catalysed by shikimate kinase / 3-dehydroquinate synthase: aroKB.
Step 6: Shikimate 3-phosphate <=> 5-O-(1-Carboxyvinyl)-3-phosphoshikimate. Phosphoenolpyruvate + Shikimate 3-phosphate <=> Orthophosphate + 5-O-(1-Carboxyvinyl)-3-phosphoshikimate (R03460, EC 2.5.1.19). Catalysed by 3-phosphoshikimate 1-carboxyvinyltransferase: aroA (QC826_21855).
Step 7: 5-O-(1-Carboxyvinyl)-3-phosphoshikimate <=> Chorismate. 5-O-(1-Carboxyvinyl)-3-phosphoshikimate <=> Chorismate + Orthophosphate (R01714, EC 4.2.3.5). Catalysed by chorismate synthase: aroC (QC826_12155).

[Leucine biosynthesis, 2-oxoisovalerate => 2-oxoisocaproate (module M00432, complete in this genome)]
Step 1: 3-Methyl-2-oxobutanoic acid + Acetyl-CoA <=> alpha-Isopropylmalate. alpha-Isopropylmalate + CoA <=> Acetyl-CoA + 3-Methyl-2-oxobutanoic acid + H2O (R01213, EC 2.3.3.13). Catalysed by 2-isopropylmalate synthase: QC826_07905, leuA (QC826_18510).
Step 2: alpha-Isopropylmalate <=> (2R,3S)-3-Isopropylmalate. alpha-Isopropylmalate <=> 2-Isopropylmaleate + H2O (R03968, EC 4.2.1.33). Catalysed by 3-isopropylmalate/(R)-2-methylmalate dehydratase large subunit: leuC (QC826_06535); 3-isopropylmalate/(R)-2-methylmalate dehydratase small subunit: leuD (QC826_06545). Then: (2R,3S)-3-Isopropylmalate <=> 2-Isopropylmaleate + H2O (R04001, EC 4.2.1.33). Catalysed by 3-isopropylmalate/(R)-2-methylmalate dehydratase large subunit: leuC; 3-isopropylmalate/(R)-2-methylmalate dehydratase small subunit: leuD.
Step 3: (2R,3S)-3-Isopropylmalate => 4-Methyl-2-oxopentanoate. (2R,3S)-3-Isopropylmalate + NAD+ <=> (2S)-2-Isopropyl-3-oxosuccinate + NADH + H+ (R04426, EC 1.1.1.85). Catalysed by 3-isopropylmalate dehydrogenase: leuB (QC826_06550). Then: 4-Methyl-2-oxopentanoate + CO2 <=> (2S)-2-Isopropyl-3-oxosuccinate (R01652). Non-enzymatic.

[Cysteine biosynthesis, serine => cysteine (module M00021, complete in this genome)]
Step 1: L-Serine <=> O-Acetyl-L-serine. L-Serine + Acetyl-CoA <=> O-Acetyl-L-serine + CoA (R00586, EC 2.3.1.30). Catalysed by serine O-acetyltransferase: QC826_12455, QC826_17090, cysE (QC826_17795).
Step 2: O-Acetyl-L-serine + Hydrogen sulfide <=> L-Cysteine. O-Acetyl-L-serine + Hydrogen sulfide <=> L-Cysteine + Acetate (R00897, EC 2.5.1.47). Catalysed by cysteine synthase: cysK (QC826_01705).

[Heme biosynthesis, plants and bacteria, glutamate => heme (module M00121, partly present)]
Step 1: L-Glutamate <=> L-Glutamyl-tRNA(Glu). tRNA(Glu) + L-Glutamate + ATP <=> L-Glutamyl-tRNA(Glu) + Diphosphate + AMP (R05578, EC 6.1.1.17). Catalysed by glutamyl-tRNA synthetase: gltX (QC826_08895).
Step 2: L-Glutamyl-tRNA(Glu) <=> (S)-4-Amino-5-oxopentanoate. L-Glutamyl-tRNA(Glu) + NADPH + H+ <=> (S)-4-Amino-5-oxopentanoate + tRNA(Glu) + NADP+ (R04109, EC 1.2.1.70). Catalysed by glutamyl-tRNA reductase: hemA (QC826_28720).
Step 3: (S)-4-Amino-5-oxopentanoate <=> 5-Aminolevulinate. 5-Aminolevulinate <=> (S)-4-Amino-5-oxopentanoate (R02272, EC 5.4.3.8). Catalysed by glutamate-1-semialdehyde 2,1-aminomutase: QC826_01400, hemL (QC826_02810).
Step 4: 5-Aminolevulinate <=> Porphobilinogen. 2 5-Aminolevulinate <=> Porphobilinogen + 2 H2O (R00036, EC 4.2.1.24). Catalysed by porphobilinogen synthase: hemB (QC826_27125).
Step 5: Porphobilinogen <=> Hydroxymethylbilane. Reaction R00084. No gene is listed for this step.
Step 6: Hydroxymethylbilane <=> Uroporphyrinogen III. Hydroxymethylbilane <=> Uroporphyrinogen III + H2O (R03165, EC 4.2.1.75). Catalysed by uroporphyrinogen-III synthase: QC826_18910.
Step 7: Uroporphyrinogen III <=> Coproporphyrinogen III. Uroporphyrinogen III <=> Coproporphyrinogen III + 4 CO2 (R03197, EC 4.1.1.37). Catalysed by uroporphyrinogen decarboxylase: hemE (QC826_30275).
Step 8: Coproporphyrinogen III <=> Protoporphyrinogen IX. Coproporphyrinogen III + Oxygen <=> Protoporphyrinogen IX + 2 CO2 + 2 H2O (R03220, EC 1.3.3.3). Catalysed by coproporphyrinogen III oxidase: hemF (QC826_03920). Alternatively: Coproporphyrinogen III + 2 S-Adenosyl-L-methionine <=> Protoporphyrinogen IX + 2 CO2 + 2 L-Methionine + 2 5'-Deoxyadenosine (R06895, EC 1.3.98.3). Catalysed by oxygen-independent coproporphyrinogen III oxidase: hemN (QC826_29605).
Step 9: Protoporphyrinogen IX => Protoporphyrin. Protoporphyrinogen IX + 3 Oxygen <=> Protoporphyrin + 3 Hydrogen peroxide (R03222, EC 1.3.3.4). Catalysed by protoporphyrinogen/coproporphyrinogen III oxidase: QC826_17585. Alternatively: Protoporphyrinogen IX + 3 Acceptor <=> Protoporphyrin + 3 Reduced acceptor (R12605, EC 1.3.99.-). Catalysed by protoporphyrinogen IX oxidase: QC826_00785.
Step 10: Protoporphyrin <=> Heme. Protoporphyrin + Fe2+ <=> Heme + 2 H+ (R00310, EC 4.98.1.1). Catalysed by protoporphyrin/coproporphyrin ferrochelatase: hemH (QC826_01220).

[Prodigiosin biosynthesis, L-proline => prodigiosin (module M00837, partly present)]
Step 1: L-Proline <=> L-Prolyl-[pcp]. L-Proline + Peptidyl-carrier protein + ATP <=> L-Prolyl-[pcp] + AMP + Diphosphate (R06746, EC 6.2.1.53). Catalysed by L-proline---[L-prolyl-carrier protein] ligase: QC826_01035; peptidyl carrier protein: QC826_01025.
Step 2: L-Prolyl-[pcp] <=> Pyrrole-2-carbonyl-[pcp]. L-Prolyl-[pcp] + 2 Electron-transferring flavoprotein <=> Pyrrole-2-carbonyl-[pcp] + 2 Reduced electron-transferring flavoprotein (R06747, EC 1.3.8.14). Catalysed by L-prolyl-PCP dehydrogenase: QC826_00990.
Step 3: Pyrrole-2-carbonyl-[pcp] <=> Pyrrolyl-2-carboxyl-S-[acyl-carrier protein]. Pyrrole-2-carbonyl-[pcp] + Acyl-carrier protein <=> Pyrrolyl-2-carboxyl-S-[acyl-carrier protein] + Peptidyl-carrier protein (R11665, EC 2.3.1.-). Catalysed by beta-ketoacyl ACP synthase: QC826_01040.
Step 4: Pyrrolyl-2-carboxyl-S-[acyl-carrier protein] <=> 4-Hydroxy-2,2'-bipyrrole-5-methanol. Pyrrolyl-2-carboxyl-S-[acyl-carrier protein] + Malonyl-CoA + L-Serine <=> 4-Hydroxy-2,2'-bipyrrole-5-methanol + CoA + Acyl-carrier protein + 2 CO2 + H2O (R11667). Catalysed by 4-hydroxy-2,2'-bipyrrole-5-methanol synthase: QC826_01030.
Step 5: 4-Hydroxy-2,2'-bipyrrole-5-methanol <=> 4-Hydroxy-2,2'-bipyrrole-5-carbaldehyde. 4-Hydroxy-2,2'-bipyrrole-5-methanol + NADP+ <=> 4-Hydroxy-2,2'-bipyrrole-5-carbaldehyde + NADPH + H+ (R11668). Catalysed by 4-hydroxy-2,2'-bipyrrole-5-methanol dehydrogenase: QC826_01055. Alternatively: 4-Hydroxy-2,2'-bipyrrole-5-methanol + NAD+ <=> 4-Hydroxy-2,2'-bipyrrole-5-carbaldehyde + NADH + H+ (R11669). Catalysed by 4-hydroxy-2,2'-bipyrrole-5-methanol dehydrogenase: QC826_01055.
Step 6: 4-Hydroxy-2,2'-bipyrrole-5-carbaldehyde <=> 4-Methoxy-2,2'-bipyrrole-5-carbaldehyde. 4-Hydroxy-2,2'-bipyrrole-5-carbaldehyde + S-Adenosyl-L-methionine <=> 4-Methoxy-2,2'-bipyrrole-5-carbaldehyde + S-Adenosyl-L-homocysteine (R11670, EC 2.1.1.-). Catalysed by 4-hydroxy-2,2'-bipyrrole-5-carbaldehyde O-methyltransferase: QC826_01020.
Step 7: New starting compound: trans-2-Octenal <=> (S)-3-Acetyloctanal. Pyruvate + trans-2-Octenal <=> (S)-3-Acetyloctanal + CO2 (R11141, EC 2.2.1.12). Catalysed by 3-acetyloctanal synthase: QC826_01005.
Step 8: (S)-3-Acetyloctanal <=> 2-Methyl-3-n-amyl-dihydropyrrole. (S)-3-Acetyloctanal + Amino acid <=> 2-Methyl-3-n-amyl-dihydropyrrole + 2-Oxo acid (R11672, EC 2.6.1.-). Catalysed by 3-acetyloctanal aminotransferase: QC826_01015.
Step 9: 2-Methyl-3-n-amyl-dihydropyrrole <=> 2-Methyl-3-n-amyl-pyrrole. 2-Methyl-3-n-amyl-dihydropyrrole + FAD <=> 2-Methyl-3-n-amyl-pyrrole + FADH2 (R11661). Catalysed by 2-methyl-3-n-amyl-dihydropyrrolel dehydrogenase: QC826_00995.
Step 10: 4-Methoxy-2,2'-bipyrrole-5-carbaldehyde + 2-Methyl-3-n-amyl-pyrrole <=> Prodigiosin. Reaction R11662. No gene is listed for this step.

[Ubiquinone biosynthesis, prokaryotes, chorismate (+ polyprenyl-PP) => ubiquinol (module M00117, partly present)]
Step 1: Chorismate <=> 4-Hydroxybenzoate. 4-Hydroxybenzoate + Pyruvate <=> Chorismate (R01302, EC 4.1.3.40). Catalysed by chorismate lyase: QC826_02765.
Step 2: 4-Hydroxybenzoate + all-trans-Polyprenyl diphosphate <=> 4-Hydroxy-3-polyprenylbenzoate. Reaction R05000. No gene is listed for this step.
Step 3: 4-Hydroxy-3-polyprenylbenzoate <=> 2-Polyprenylphenol. 2-Polyprenylphenol + CO2 <=> 4-Hydroxy-3-polyprenylbenzoate (R04985, EC 4.1.1.98). Catalysed by 4-hydroxy-3-polyprenylbenzoate decarboxylase: ubiD (QC826_20370); flavin prenyltransferase: QC826_30045.
Step 4: 2-Polyprenylphenol <=> 2-Polyprenyl-6-hydroxyphenol. 2-Polyprenylphenol + NADPH + H+ + Oxygen <=> 2-Polyprenyl-6-hydroxyphenol + NADP+ + H2O (R08768, EC 1.14.13.240). Catalysed by 2-polyprenylphenol 6-hydroxylase: QC826_25590.
Step 5: 2-Polyprenyl-6-hydroxyphenol <=> 2-Polyprenyl-6-methoxyphenol. 2-Polyprenyl-6-hydroxyphenol + S-Adenosyl-L-methionine <=> 2-Polyprenyl-6-methoxyphenol + S-Adenosyl-L-homocysteine (R08769, EC 2.1.1.222). Catalysed by 2-polyprenyl-6-hydroxyphenyl methylase / 3-demethylubiquinone-9 3-methyltransferase: ubiG (QC826_21890).
Step 6: 2-Polyprenyl-6-methoxyphenol <=> 2-Methoxy-6-all-trans-polyprenyl-1,4-benzoquinol. 2-Polyprenyl-6-methoxyphenol + Oxygen <=> 2-Methoxy-6-all-trans-polyprenyl-1,4-benzoquinol + H2O (R12658, EC 1.14.13.-). Catalysed by 2-octaprenyl-6-methoxyphenol hydroxylase: QC826_00640.
Step 7: 2-Methoxy-6-all-trans-polyprenyl-1,4-benzoquinol <=> 5-Methoxy-2-methyl-3-(all-trans-polyprenyl)benzene-1,4-diol. S-Adenosyl-L-methionine + 2-Methoxy-6-all-trans-polyprenyl-1,4-benzoquinol <=> S-Adenosyl-L-homocysteine + 5-Methoxy-2-methyl-3-(all-trans-polyprenyl)benzene-1,4-diol (R09737, EC 2.1.1.201). Catalysed by demethylmenaquinone methyltransferase / 2-methoxy-6-polyprenyl-1,4-benzoquinol methylase: ubiE (QC826_26710).
Step 8: 5-Methoxy-2-methyl-3-(all-trans-polyprenyl)benzene-1,4-diol <=> 3-Demethylubiquinol. 5-Methoxy-2-methyl-3-(all-trans-polyprenyl)benzene-1,4-diol + Reduced acceptor + Oxygen <=> 3-Demethylubiquinol + Acceptor + H2O (R12067, EC 1.14.99.60). Catalysed by 3-demethoxyubiquinol 3-hydroxylase: coq7 (QC826_24840).
Step 9: 3-Demethylubiquinol <=> Ubiquinol. S-Adenosyl-L-methionine + 3-Demethylubiquinol <=> S-Adenosyl-L-homocysteine + Ubiquinol (R12657, EC 2.1.1.64). Catalysed by 2-polyprenyl-6-hydroxyphenyl methylase / 3-demethylubiquinone-9 3-methyltransferase: ubiG.

[C5 isoprenoid biosynthesis, non-mevalonate pathway (module M00096, partly present)]
Step 1: D-Glyceraldehyde 3-phosphate + Pyruvate <=> 1-Deoxy-D-xylulose 5-phosphate. Pyruvate + D-Glyceraldehyde 3-phosphate <=> 1-Deoxy-D-xylulose 5-phosphate + CO2 (R05636, EC 2.2.1.7). Catalysed by 1-deoxy-D-xylulose-5-phosphate synthase: dxs (QC826_24585).
Step 2: 1-Deoxy-D-xylulose 5-phosphate <=> 2-C-Methyl-D-erythritol 4-phosphate. 2-C-Methyl-D-erythritol 4-phosphate + NADP+ <=> 1-Deoxy-D-xylulose 5-phosphate + NADPH + H+ (R05688, EC 1.1.1.267). Catalysed by 1-deoxy-D-xylulose-5-phosphate reductoisomerase: ispC (QC826_16300).
Step 3: 2-C-Methyl-D-erythritol 4-phosphate <=> 4-(Cytidine 5'-diphospho)-2-C-methyl-D-erythritol. 2-C-Methyl-D-erythritol 4-phosphate + CTP <=> 4-(Cytidine 5'-diphospho)-2-C-methyl-D-erythritol + Diphosphate (R05633, EC 2.7.7.60). Catalysed by 2-C-methyl-D-erythritol 4-phosphate cytidylyltransferase: ispD (QC826_08190).
Step 4: 4-(Cytidine 5'-diphospho)-2-C-methyl-D-erythritol <=> 2-Phospho-4-(cytidine 5'-diphospho)-2-C-methyl-D-erythritol. 4-(Cytidine 5'-diphospho)-2-C-methyl-D-erythritol + ATP <=> 2-Phospho-4-(cytidine 5'-diphospho)-2-C-methyl-D-erythritol + ADP (R05634, EC 2.7.1.148). Catalysed by 4-diphosphocytidyl-2-C-methyl-D-erythritol kinase: ispE (QC826_26960).
Step 5: 2-Phospho-4-(cytidine 5'-diphospho)-2-C-methyl-D-erythritol <=> 2-C-Methyl-D-erythritol 2,4-cyclodiphosphate. 2-Phospho-4-(cytidine 5'-diphospho)-2-C-methyl-D-erythritol <=> 2-C-Methyl-D-erythritol 2,4-cyclodiphosphate + CMP (R05637, EC 4.6.1.12). Catalysed by 2-C-methyl-D-erythritol 2,4-cyclodiphosphate synthase: ispF (QC826_08195).
Step 6: 2-C-Methyl-D-erythritol 2,4-cyclodiphosphate <=> 1-Hydroxy-2-methyl-2-butenyl 4-diphosphate. 2-C-Methyl-D-erythritol 2,4-cyclodiphosphate + 2 Reduced ferredoxin <=> 1-Hydroxy-2-methyl-2-butenyl 4-diphosphate + H2O + 2 Oxidized ferredoxin (R08689, EC 1.17.7.1). Catalysed by (E)-4-hydroxy-3-methylbut-2-enyl-diphosphate synthase: ispG (QC826_07395). Alternatively: 1-Hydroxy-2-methyl-2-butenyl 4-diphosphate + H2O + Oxidized flavodoxin <=> 2-C-Methyl-D-erythritol 2,4-cyclodiphosphate + Reduced flavodoxin (R10859, EC 1.17.7.3). Catalysed by (E)-4-hydroxy-3-methylbut-2-enyl-diphosphate synthase: ispG.
Step 7: 1-Hydroxy-2-methyl-2-butenyl 4-diphosphate <=> Isopentenyl diphosphate. 1-Hydroxy-2-methyl-2-butenyl 4-diphosphate + 2 Reduced ferredoxin + 2 H+ <=> Isopentenyl diphosphate + 2 Oxidized ferredoxin + H2O (R05884, EC 1.17.7.4). Catalysed by 4-hydroxy-3-methylbut-2-en-1-yl diphosphate reductase: ispH (QC826_04940).
Step 8: Isopentenyl diphosphate <=> Dimethylallyl diphosphate. Reaction R01123. No gene is listed for this step.

[Riboflavin biosynthesis, plants and bacteria, GTP => riboflavin/FMN/FAD (module M00125, partly present)]
Step 1: GTP <=> 2,5-Diamino-6-(5-phospho-D-ribosylamino)pyrimidin-4(3H)-one. GTP + 4 H2O <=> Formate + 2,5-Diamino-6-(5-phospho-D-ribosylamino)pyrimidin-4(3H)-one + 2 Orthophosphate (R00425, EC 3.5.4.25). Catalysed by GTP cyclohydrolase II: ribA (QC826_08335).
Step 2: 2,5-Diamino-6-(5-phospho-D-ribosylamino)pyrimidin-4(3H)-one <=> 5-Amino-6-(5'-phosphoribosylamino)uracil. Reaction R03459. No gene is listed for this step.
Step 3: 5-Amino-6-(5'-phosphoribosylamino)uracil <=> 5-Amino-6-(5'-phospho-D-ribitylamino)uracil. Reaction R03458. No gene is listed for this step.
Step 4: 5-Amino-6-(5'-phospho-D-ribitylamino)uracil <=> 5-Amino-6-(1-D-ribitylamino)uracil. 5-Amino-6-(5'-phospho-D-ribitylamino)uracil + H2O <=> 5-Amino-6-(1-D-ribitylamino)uracil + Orthophosphate (R07280, EC 3.1.3.104). Catalysed by FMN hydrolase / 5-amino-6-(5-phospho-D-ribitylamino)uracil phosphatase: QC826_00700.
Step 5: New starting compound: D-Ribulose 5-phosphate <=> L-3,4-Dihydroxybutan-2-one 4-phosphate. D-Ribulose 5-phosphate <=> L-3,4-Dihydroxybutan-2-one 4-phosphate + Formate (R07281, EC 4.1.99.12). Catalysed by 3,4-dihydroxy 2-butanone 4-phosphate synthase: ribB (QC826_08630).
Step 6: 5-Amino-6-(1-D-ribitylamino)uracil + L-3,4-Dihydroxybutan-2-one 4-phosphate <=> 6,7-Dimethyl-8-(D-ribityl)lumazine. 5-Amino-6-(1-D-ribitylamino)uracil + L-3,4-Dihydroxybutan-2-one 4-phosphate <=> 6,7-Dimethyl-8-(D-ribityl)lumazine + 2 H2O + Orthophosphate (R04457, EC 2.5.1.78). Catalysed by 6,7-dimethyl-8-ribityllumazine synthase: ribH (QC826_20395).
Step 7: 6,7-Dimethyl-8-(D-ribityl)lumazine <=> Riboflavin. 2 6,7-Dimethyl-8-(D-ribityl)lumazine <=> Riboflavin + 5-Amino-6-(1-D-ribitylamino)uracil (R00066, EC 2.5.1.9). Catalysed by riboflavin synthase: QC826_20425.
Step 8: Riboflavin <=> FMN. ATP + Riboflavin <=> ADP + FMN (R00549, EC 2.7.1.26). Catalysed by riboflavin kinase / FMN adenylyltransferase: QC826_05140.
Step 9: FMN <=> FAD. ATP + FMN <=> Diphosphate + FAD (R00161, EC 2.7.7.2). Catalysed by riboflavin kinase / FMN adenylyltransferase: QC826_05140.

[Histidine biosynthesis, PRPP => histidine (module M00026, partly present)]
Step 1: 5-Phospho-alpha-D-ribose 1-diphosphate <=> 1-(5-Phospho-D-ribosyl)-ATP. 1-(5-Phospho-D-ribosyl)-ATP + Diphosphate <=> ATP + 5-Phospho-alpha-D-ribose 1-diphosphate (R01071, EC 2.4.2.17). Catalysed by ATP phosphoribosyltransferase: hisG (QC826_30165); ATP phosphoribosyltransferase regulatory subunit: QC826_07440.
Step 2: 1-(5-Phospho-D-ribosyl)-ATP <=> Phosphoribosyl-AMP. 1-(5-Phospho-D-ribosyl)-ATP + H2O <=> Phosphoribosyl-AMP + Diphosphate (R04035, EC 3.6.1.31). Catalysed by phosphoribosyl-AMP cyclohydrolase / phosphoribosyl-ATP pyrophosphohydrolase: hisIE (QC826_30205).
Step 3: Phosphoribosyl-AMP <=> 5-(5-Phospho-D-ribosylaminoformimino)-1-(5-phosphoribosyl)-imidazole-4-carboxamide. Phosphoribosyl-AMP + H2O <=> 5-(5-Phospho-D-ribosylaminoformimino)-1-(5-phosphoribosyl)-imidazole-4-carboxamide (R04037, EC 3.5.4.19). Catalysed by phosphoribosyl-AMP cyclohydrolase / phosphoribosyl-ATP pyrophosphohydrolase: hisIE.
Step 4: 5-(5-Phospho-D-ribosylaminoformimino)-1-(5-phosphoribosyl)-imidazole-4-carboxamide <=> N-(5'-Phospho-D-1'-ribulosylformimino)-5-amino-1-(5''-phospho-D-ribosyl)-4-imidazolecarboxamide (R04640, EC 5.3.1.16). Catalysed by phosphoribosylformimino-5-aminoimidazole carboxamide ribotide isomerase: hisA (QC826_30195).
Step 5: N-(5'-Phospho-D-1'-ribulosylformimino)-5-amino-1-(5''-phospho-D-ribosyl)-4-imidazolecarboxamide <=> D-erythro-1-(Imidazol-4-yl)glycerol 3-phosphate. N-(5'-Phospho-D-1'-ribulosylformimino)-5-amino-1-(5''-phospho-D-ribosyl)-4-imidazolecarboxamide + L-Glutamine <=> D-erythro-1-(Imidazol-4-yl)glycerol 3-phosphate + 1-(5'-Phosphoribosyl)-5-amino-4-imidazolecarboxamide + L-Glutamate (R04558, EC 4.3.2.10). Catalysed by imidazole glycerol-phosphate synthase subunit HisF: hisF (QC826_30200); imidazole glycerol-phosphate synthase subunit HisH: hisH (QC826_30190).
Step 6: D-erythro-1-(Imidazol-4-yl)glycerol 3-phosphate <=> 3-(Imidazol-4-yl)-2-oxopropyl phosphate. D-erythro-1-(Imidazol-4-yl)glycerol 3-phosphate <=> 3-(Imidazol-4-yl)-2-oxopropyl phosphate + H2O (R03457, EC 4.2.1.19). Catalysed by imidazoleglycerol-phosphate dehydratase: hisB (QC826_30185).
Step 7: 3-(Imidazol-4-yl)-2-oxopropyl phosphate <=> L-Histidinol phosphate. L-Histidinol phosphate + 2-Oxoglutarate <=> 3-(Imidazol-4-yl)-2-oxopropyl phosphate + L-Glutamate (R03243, EC 2.6.1.9). Catalysed by histidinol-phosphate aminotransferase: hisC (QC826_26475), hisC (QC826_30180).
Step 8: L-Histidinol phosphate <=> L-Histidinol. Reaction R03013. No gene is listed for this step.
Step 9: L-Histidinol <=> L-Histidinal. Reaction R03012. No gene is listed for this step.
Step 10: L-Histidinal <=> L-Histidine. Reaction R01163. No gene is listed for this step.

[Ubiquinone biosynthesis, O2-independent, prokaryotes, chorismate (+ polyprenyl-PP) => ubiquinol (module M00989, partly present)]
Step 1: Chorismate <=> 4-Hydroxybenzoate. Reaction R01302 (QC826_02765), as in step 1 of module M00117.
Step 2: 4-Hydroxybenzoate + all-trans-Polyprenyl diphosphate <=> 4-Hydroxy-3-polyprenylbenzoate. Reaction R05000. No gene is listed for this step.
Step 3: 4-Hydroxy-3-polyprenylbenzoate <=> 2-Polyprenylphenol. Reaction R04985 (ubiD, QC826_30045), as in step 3 of module M00117.
Step 4: 2-Polyprenylphenol <=> 2-Polyprenyl-6-hydroxyphenol. 2-Polyprenylphenol + Prephenate + Acceptor <=> 2-Polyprenyl-6-hydroxyphenol + Phenylpyruvate + CO2 + Reduced acceptor (R13439, EC 1.97.1.15). Catalysed by 2-(all-trans-polyprenyl)phenol 6-hydroxylase (prephenate) UbiU: QC826_09600; 2-(all-trans-polyprenyl)phenol 6-hydroxylase (prephenate) UbiV: QC826_09605.
Step 5: 2-Polyprenyl-6-hydroxyphenol <=> 2-Polyprenyl-6-methoxyphenol. Reaction R08769 (ubiG), as in step 5 of module M00117.
Step 6: 2-Polyprenyl-6-methoxyphenol <=> 2-Methoxy-6-all-trans-polyprenyl-1,4-benzoquinol. 2-Polyprenyl-6-methoxyphenol + Prephenate + Acceptor <=> 2-Methoxy-6-all-trans-polyprenyl-1,4-benzoquinol + Phenylpyruvate + CO2 + Reduced acceptor (R13440, EC 1.97.1.15). Catalysed by 2-(all-trans-polyprenyl)phenol 6-hydroxylase (prephenate) UbiU: QC826_09600; 2-(all-trans-polyprenyl)phenol 6-hydroxylase (prephenate) UbiV: QC826_09605.
Step 7: 2-Methoxy-6-all-trans-polyprenyl-1,4-benzoquinol <=> 5-Methoxy-2-methyl-3-(all-trans-polyprenyl)benzene-1,4-diol. Reaction R09737 (ubiE), as in step 7 of module M00117.
Step 8: 5-Methoxy-2-methyl-3-(all-trans-polyprenyl)benzene-1,4-diol <=> 3-Demethylubiquinol. 5-Methoxy-2-methyl-3-(all-trans-polyprenyl)benzene-1,4-diol + Prephenate + Acceptor <=> 3-Demethylubiquinol + Phenylpyruvate + CO2 + Reduced acceptor (R13441, EC 1.97.1.15). Catalysed by 2-(all-trans-polyprenyl)phenol 6-hydroxylase (prephenate) UbiU: QC826_09600; 2-(all-trans-polyprenyl)phenol 6-hydroxylase (prephenate) UbiV: QC826_09605.
Step 9: 3-Demethylubiquinol <=> Ubiquinol. Reaction R12657 (ubiG), as in step 9 of module M00117.

[Lysine biosynthesis, DAP aminotransferase pathway, aspartate => lysine (module M00527, partly present)]
Step 1: L-Aspartate <=> 4-Phospho-L-aspartate. ATP + L-Aspartate <=> ADP + 4-Phospho-L-aspartate (R00480, EC 2.7.2.4). Catalysed by aspartate kinase: QC826_17705.
Step 2: 4-Phospho-L-aspartate <=> L-Aspartate 4-semialdehyde. L-Aspartate 4-semialdehyde + Orthophosphate + NADP+ <=> 4-Phospho-L-aspartate + NADPH + H+ (R02291, EC 1.2.1.11). Catalysed by aspartate-semialdehyde dehydrogenase: asd (QC826_06555).
Step 3: L-Aspartate 4-semialdehyde <=> (2S,4S)-4-Hydroxy-2,3,4,5-tetrahydrodipicolinate. Reaction R10147. No gene is listed for this step.
Step 4: (2S,4S)-4-Hydroxy-2,3,4,5-tetrahydrodipicolinate <=> 2,3,4,5-Tetrahydrodipicolinate. 2,3,4,5-Tetrahydrodipicolinate + NAD+ + H2O <=> (2S,4S)-4-Hydroxy-2,3,4,5-tetrahydrodipicolinate + NADH + H+ (R04198, EC 1.17.1.8). Catalysed by 4-hydroxy-tetrahydrodipicolinate reductase: dapB (QC826_00720). Alternatively: 2,3,4,5-Tetrahydrodipicolinate + NADP+ + H2O <=> (2S,4S)-4-Hydroxy-2,3,4,5-tetrahydrodipicolinate + NADPH + H+ (R04199, EC 1.17.1.8). Catalysed by 4-hydroxy-tetrahydrodipicolinate reductase: dapB.
Step 5: 2,3,4,5-Tetrahydrodipicolinate <=> LL-2,6-Diaminoheptanedioate. Reaction R07613. No gene is listed for this step.
Step 6: LL-2,6-Diaminoheptanedioate <=> meso-2,6-Diaminoheptanedioate (R02735, EC 5.1.1.7). Catalysed by diaminopimelate epimerase: dapF (QC826_27935).
Step 7: meso-2,6-Diaminoheptanedioate <=> L-Lysine. meso-2,6-Diaminoheptanedioate <=> L-Lysine + CO2 (R00451, EC 4.1.1.20). Catalysed by diaminopimelate decarboxylase: lysA (QC826_27075).
